One subsystem of BiGGr 562_19823, a genome-scale metabolic model of Escherichia coli (genome 562.19823): 38 reactions and 40 genes.
The model file names no subsystems; reactions are grouped by the subsystem or pathway that their identifiers have in BiGG, VMH, KEGG or MetaCyc, so a group may be only a fragment of its pathway.

reaction | equation | compartment | EC | gene rule | PMID
acetylornithine deacetylase | N(2)-acetyl-L-ornithine + H2O -> acetate + L-ornithinium(1+) | cytosol | 3.5.1.14, 3.5.1.16 | NOBPDFOK_05142 | -
ornithine carbamoyltransferase | carbamoyl phosphate(2-) + L-ornithinium(1+) <-> L-citrulline + hydron + phosphate | cytosol | - | NOBPDFOK_04753 or NOBPDFOK_04753 | -
argininosuccinate synthase | L-aspartate(1-) + ATP(4-) + L-citrulline -> adenosine 5'-monophosphate(2-) + (N(omega)-L-arginino)succinate(1-) + hydron + diphosphate(3-) | cytosol | 6.3.4.5 | NOBPDFOK_01231 | -
argininosuccinate lyase | (N(omega)-L-arginino)succinate(1-) <-> L-argininium(1+) + fumarate(2-) | cytosol | 4.3.2.1 | NOBPDFOK_05139 | -
arginine decarboxylase | L-argininium(1+) + hydron -> agmatinium(2+) + CO2 | cytosol | 4.1.1.19 | NOBPDFOK_04978 | -
agmatinase | agmatinium(2+) + H2O -> 1,4-butanediammonium + carbamimidic acid | cytosol | 3.5.3.11 | NOBPDFOK_01467 | -
Putrescine Transaminase | 2-oxoglutarate(2-) + 1,4-butanediammonium -> 4-ammoniobutanal + L-glutamate(1-) | cytosol | 2.6.1.29, 2.6.1.82 | NOBPDFOK_01329 | -
Aminobutyraldehyde dehydrogenase | 4-ammoniobutanal + H2O + NAD(1-) -> gamma-aminobutyric acid + 2 hydron + NADH(2-) | cytosol | 1.2.1.-, 1.2.1.19, 1.2.1.3 | NOBPDFOK_03131 | -
4-aminobutyrate transaminase | gamma-aminobutyric acid + 2-oxoglutarate(2-) -> L-glutamate(1-) + 4-oxobutanoate | cytosol | 2.6.1.19 | NOBPDFOK_01788 or NOBPDFOK_03256 | -
acetylornithine transaminase | N(2)-acetyl-L-ornithine + 2-oxoglutarate(2-) <-> 2-acetamido-5-oxopentanoate + L-glutamate(1-) | cytosol | 2.6.1.11 | NOBPDFOK_02779 or NOBPDFOK_01064 or NOBPDFOK_01788 or NOBPDFOK_03256 | -
N-acetyl-g-glutamyl-phosphate reductase | 2-acetamido-5-oxopentanoate + NADP(3-) + phosphate <-> N-acetyl-L-gamma-glutamyl phosphate(3-) + hydron + NADPH(4-) | cytosol | 1.2.1.38 | NOBPDFOK_05141 | -
glutamate-5-semialdehyde dehydrogenase | L-gamma-glutamyl phosphate(2-) + hydron + NADPH(4-) -> L-glutamic 5-semialdehyde zwitterion + NADP(3-) + phosphate | cytosol | 1.2.1.41 | NOBPDFOK_04310 | -
L-glutamate 5-semialdehyde dehydratase (spontaneous) | L-glutamic 5-semialdehyde zwitterion -> (S)-1-pyrroline-5-carboxylate + H2O + hydron | cytosol | - | GAP | -
adenosylmethionine decarboxylase | (S)-S-adenosyl-L-methionine + hydron -> S-adenosylmethioninaminium + CO2 | cytosol | 4.1.1.50 | NOBPDFOK_04485 | -
spermidine synthase | S-adenosylmethioninaminium + 1,4-butanediammonium -> 5'-S-methyl-5'-thioadenosine + hydron + spermidine(3+) | cytosol | 2.5.1.16 | NOBPDFOK_04484 | -
methylthioadenosine nucleosidase | 5'-S-methyl-5'-thioadenosine + H2O -> S-methyl-5-thio-D-ribofuranose + adenine | cytosol | 3.2.2.16, 3.2.2.9 | NOBPDFOK_04446 | -
pyrroline-5-carboxylate reductase | (S)-1-pyrroline-5-carboxylate + 2 hydron + NADPH(4-) -> NADP(3-) + L-proline | cytosol | 1.5.1.2 | NOBPDFOK_04162 | -
succinate-semialdehyde dehydrogenase (NADP) | H2O + NADP(3-) + 4-oxobutanoate -> 2 hydron + NADPH(4-) + succinate(2-) | cytosol | 1.2.1.16, 1.2.1.79 | NOBPDFOK_03047 or NOBPDFOK_01789 | -
Succinylarginine dihydrolase | 2 H2O + 2 hydron + N(2)-(3-carboxylatopropionyl)-L-arginine(1-) -> CO2 + 2 ammonium + N(2)-succinyl-L-ornithinate(1-) | cytosol | 3.5.3.23 | NOBPDFOK_02782 | -
Succinylornithine transaminase | 2-oxoglutarate(2-) + N(2)-succinyl-L-ornithinate(1-) -> L-glutamate(1-) + N-succinyl-L-glutamic 5-semialdehyde(2-) | cytosol | 2.6.1.81 | NOBPDFOK_02779 | -
glutamate 5-kinase | ATP(4-) + L-glutamate(1-) -> ADP(3-) + L-gamma-glutamyl phosphate(2-) | cytosol | 2.7.2.11 | NOBPDFOK_04311 | -
N-acetylglutamate synthase | acetyl-CoA(4-) + L-glutamate(1-) -> N-acetyl-L-glutamate(2-) + coenzyme A(4-) + hydron | cytosol | 2.3.1.1 | NOBPDFOK_01626 | -
acetylglutamate kinase | N-acetyl-L-glutamate(2-) + ATP(4-) -> N-acetyl-L-gamma-glutamyl phosphate(3-) + ADP(3-) | cytosol | 2.7.2.8 | NOBPDFOK_05140 | -
Ornithine Decarboxylase | hydron + L-ornithinium(1+) -> CO2 + 1,4-butanediammonium | cytosol | 4.1.1.17 | NOBPDFOK_01440 or NOBPDFOK_03883 | -
Succinylglutamic semialdehyde dehydrogenase | H2O + NAD(1-) + N-succinyl-L-glutamic 5-semialdehyde(2-) -> 2 hydron + NADH(2-) + N-(3-carboxylatopropanoyl)-L-glutamate(3-) | cytosol | 1.2.1.71 | NOBPDFOK_02781 | -
Succinylglutamate desuccinylase | H2O + N-(3-carboxylatopropanoyl)-L-glutamate(3-) -> L-glutamate(1-) + succinate(2-) | cytosol | 3.5.1.96 | NOBPDFOK_02783 | -
Proline dehydrogenase (q8) | L-proline + ubiquinone-8 -> (S)-1-pyrroline-5-carboxylate + hydron + ubiquinol-8 | cytosol | - | NOBPDFOK_03556 | -
1-pyrroline-5-carboxylate dehydrogenase | (S)-1-pyrroline-5-carboxylate + 2 H2O + NAD(1-) -> L-glutamate(1-) + hydron + NADH(2-) | cytosol | 1.2.1.88, 1.5.1.12 | NOBPDFOK_03556 | -
Glutathionylspermidine synthetase | ATP(4-) + glutathionate(1-) + spermidine(3+) -> ADP(3-) + glutathionylspermidinium(2+) + hydron + phosphate | cytosol | 6.3.1.8, 6.3.1.9 | NOBPDFOK_01407 | -
Glutathionylspermidine amidase | glutathionylspermidinium(2+) + H2O -> glutathionate(1-) + spermidine(3+) | cytosol | 3.5.1.-, 3.5.1.78 | NOBPDFOK_01407 | -
Spermidine acetyltransferase | acetyl-CoA(4-) + spermidine(3+) -> N(1)-acetylspermidinium(2+) + coenzyme A(4-) + hydron | cytosol | 2.3.1.57 | NOBPDFOK_02980 | -
Spermidine acetyltransferase (N8) | acetyl-CoA(4-) + spermidine(3+) -> coenzyme A(4-) + hydron + N(8)-acetylspermidinium(2+) | cytosol | 2.3.1.57, 2.6.1.29 | NOBPDFOK_02980 | -
aminopropylcadaverine synthase | cadaverine(2+) + S-adenosylmethioninaminium -> 5'-S-methyl-5'-thioadenosine + hydron + aminopropylcadaverine(3+) | cytosol | 2.5.1, 2.5.1.16 | NOBPDFOK_04484 | -
succinate-semialdehyde dehydrogenase (NAD) | H2O + NAD(1-) + 4-oxobutanoate -> 2 hydron + NADH(2-) + succinate(2-) | cytosol | 1.2.1.16, 1.2.1.24 | NOBPDFOK_03047 | -
Arginine succinyltransferase | L-argininium(1+) + succinyl-CoA(5-) -> coenzyme A(4-) + hydron + N(2)-(3-carboxylatopropionyl)-L-arginine(1-) | cytosol | 2.3.1.109 | NOBPDFOK_02780 | -
carbamoyl-phosphate synthase (glutamine-hydrolysing) | 2 ATP(4-) + L-glutamine + H2O + hydrogencarbonate -> 2 ADP(3-) + carbamoyl phosphate(2-) + L-glutamate(1-) + 2 hydron + phosphate | cytosol | 6.3.5.5 | NOBPDFOK_04569 and NOBPDFOK_04568 | -
arginine decarboxylase | L-argininium(1+) + hydron -> agmatinium(2+) + CO2 | periplasm | 4.1.1.19 | NOBPDFOK_01465 | -
aminopeptidase (pro-gly) | H2O + L-prolinylglycine zwitterion -> glycine + L-proline | cytosol | - | NOBPDFOK_01896 or NOBPDFOK_03638 or NOBPDFOK_04747 or NOBPDFOK_04316 | -

Genes: NOBPDFOK_04310, NOBPDFOK_01329, NOBPDFOK_01788, NOBPDFOK_03256, NOBPDFOK_03047, NOBPDFOK_04485, NOBPDFOK_01467, NOBPDFOK_04978, NOBPDFOK_01231, NOBPDFOK_05141, NOBPDFOK_04484, NOBPDFOK_05142, NOBPDFOK_02780, NOBPDFOK_02783, NOBPDFOK_01407, NOBPDFOK_03556, NOBPDFOK_02980, NOBPDFOK_04162, NOBPDFOK_04753, NOBPDFOK_02779, NOBPDFOK_02781, NOBPDFOK_01064, NOBPDFOK_05139, NOBPDFOK_04569, NOBPDFOK_04568, NOBPDFOK_04311, NOBPDFOK_01789, NOBPDFOK_01465, NOBPDFOK_05140, NOBPDFOK_02782, NOBPDFOK_03131, NOBPDFOK_04446, NOBPDFOK_01626, NOBPDFOK_01440, NOBPDFOK_03883, NOBPDFOK_01896, NOBPDFOK_03638, NOBPDFOK_04747, NOBPDFOK_04316, GAP

Subsystem: Arginine and proline metabolism